Pyrimidine Deoxyribonucleosides Degradation (SMP0503501)

Organism: Ureibacillus thermosphaericus str. Thermo-BF
Category: Metabolite Pathway / Metabolic
Propagated by homology from SMP0002075

Description:
The degradation of deoxycytidine starts with deoxycytidine being introduced into the cytosol through either a nupG or nupC symporter. Once inside, it can can be degrade through water,a hydrogen ion and a deoxycytidien deaminsa resultin in the release of a ammonium and a a deoxyuridine. The deoxyuridine is then degraded through a uracil phosphorylase resulting in the release of a deoxyribose 1-phosphate and a uracil. The degradation of thymidine starts with thymidine being introduced into the cytosol through either a nupG or nupC symporter. Thymidine is then degrades through a phosphorylase resulting in the release of a thymine and a deoxyribose 1-phosphate.